A KEGG organism pathway
Organism: Pseudomonas paraeruginosa (Prokaryotes > Bacteria > other Gammaproteobacteria > Pseudomonas)
The steps and any description are KEGG's general ones. This genome's genes are matched to them by orthology.

Reaction sequence 1
(1) Acetyl-CoA + Oxaloacetate <=> Citrate. Citrate + CoA <=> Acetyl-CoA + H2O + Oxaloacetate (R00351, EC 2.3.3.1). Catalysed by citrate synthase: gltA (B7D75_16980).
(2) Citrate <=> Isocitrate. Citrate <=> cis-Aconitate + H2O (R01325, EC 4.2.1.3). Catalysed by aconitate hydratase: acnA (B7D75_17080); aconitate hydratase 2 / 2-methylisocitrate dehydratase: acnB (B7D75_16110). Then: Isocitrate <=> cis-Aconitate + H2O (R01900, EC 4.2.1.3). Catalysed by aconitate hydratase: acnA; aconitate hydratase 2 / 2-methylisocitrate dehydratase: acnB. Alternatively: Citrate <=> Isocitrate (R01324, EC 4.2.1.3). Catalysed by aconitate hydratase: acnA; aconitate hydratase 2 / 2-methylisocitrate dehydratase: acnB.
(3) Isocitrate => 2-Oxoglutarate. Isocitrate + NADP+ <=> Oxalosuccinate + NADPH + H+ (R01899, EC 1.1.1.42). Catalysed by isocitrate dehydrogenase: B7D75_11890, B7D75_11895. Then: Oxalosuccinate <=> 2-Oxoglutarate + CO2 (R00268, EC 1.1.1.42). Catalysed by isocitrate dehydrogenase: B7D75_11890, B7D75_11895. Alternatively: Isocitrate + NADP+ <=> 2-Oxoglutarate + CO2 + NADPH + H+ (R00267, EC 1.1.1.42). Catalysed by isocitrate dehydrogenase: B7D75_11890, B7D75_11895.
(4) 2-Oxoglutarate + Enzyme N6-(lipoyl)lysine => [Dihydrolipoyllysine-residue succinyltransferase] S-succinyldihydrolipoyllysine. 2-Oxoglutarate + Thiamin diphosphate <=> 3-Carboxy-1-hydroxypropyl-ThPP + CO2 (R00621, EC 1.2.4.2). Catalysed by 2-oxoglutarate dehydrogenase E1 component: B7D75_16955. Then: 3-Carboxy-1-hydroxypropyl-ThPP + Enzyme N6-(lipoyl)lysine <=> [Dihydrolipoyllysine-residue succinyltransferase] S-succinyldihydrolipoyllysine + Thiamin diphosphate (R03316, EC 1.2.4.2). Catalysed by 2-oxoglutarate dehydrogenase E1 component: B7D75_16955. Alternatively: 2-Oxoglutarate + Enzyme N6-(lipoyl)lysine <=> [Dihydrolipoyllysine-residue succinyltransferase] S-succinyldihydrolipoyllysine + CO2 (R01700, EC 1.2.4.2). Catalysed by 2-oxoglutarate dehydrogenase E1 component: B7D75_16955.
(5) [Dihydrolipoyllysine-residue succinyltransferase] S-succinyldihydrolipoyllysine <=> Succinyl-CoA + Enzyme N6-(dihydrolipoyl)lysine. Succinyl-CoA + Enzyme N6-(dihydrolipoyl)lysine <=> CoA + [Dihydrolipoyllysine-residue succinyltransferase] S-succinyldihydrolipoyllysine (R02570, EC 2.3.1.61). Catalysed by 2-oxoglutarate dehydrogenase E2 component (dihydrolipoamide succinyltransferase): B7D75_16950.
(6) Enzyme N6-(dihydrolipoyl)lysine <=> Enzyme N6-(lipoyl)lysine. Enzyme N6-(dihydrolipoyl)lysine + NAD+ <=> Enzyme N6-(lipoyl)lysine + NADH + H+ (R07618, EC 1.8.1.4). Catalysed by dihydrolipoyl dehydrogenase: lpdA (B7D75_13715), lpdA (B7D75_16945).
(7) Succinyl-CoA <=> Succinate. ATP + Succinate + CoA <=> ADP + Orthophosphate + Succinyl-CoA (R00405, EC 6.2.1.5). Catalysed by succinyl-CoA synthetase alpha subunit: B7D75_16935. Alternatively: Succinyl-CoA + Acetate <=> Acetyl-CoA + Succinate (R10343, EC 2.8.3.18). Catalysed by succinyl-CoA:acetate CoA-transferase: B7D75_28260.
(8) Succinate <=> Fumarate. Quinone + Succinate <=> Hydroquinone + Fumarate (R02164, EC 1.3.5.1). Catalysed by succinate dehydrogenase flavoprotein subunit: B7D75_16965; succinate dehydrogenase iron-sulfur subunit: sdhB (B7D75_16960); succinate dehydrogenase cytochrome b subunit: sdhC (B7D75_16975); succinate dehydrogenase membrane anchor subunit: sdhD (B7D75_16970).
(9) Fumarate <=> (S)-Malate. (S)-Malate <=> Fumarate + H2O (R01082, EC 4.2.1.2). Catalysed by fumarate hydratase, class I: B7D75_22255; fumarate hydratase, class II: B7D75_21025, aspA (B7D75_23010).
(10) (S)-Malate => Oxaloacetate. (S)-Malate + Quinone <=> Oxaloacetate + Hydroquinone (R00361, EC 1.1.5.4). Catalysed by malate dehydrogenase (quinone): B7D75_07775, B7D75_23930.

Reaction sequence 2
(1) Pyruvate + Thiamin diphosphate => 2-(alpha-Hydroxyethyl)thiamine diphosphate. Pyruvate + Thiamin diphosphate <=> 2-(alpha-Hydroxyethyl)thiamine diphosphate + CO2 (R00014, EC 1.2.4.1). Catalysed by pyruvate dehydrogenase E1 component: aceE (B7D75_26035).
(2) 2-(alpha-Hydroxyethyl)thiamine diphosphate + Enzyme N6-(lipoyl)lysine <=> [Dihydrolipoyllysine-residue acetyltransferase] S-acetyldihydrolipoyllysine + Thiamin diphosphate (R03270, EC 1.2.4.1). Catalysed by pyruvate dehydrogenase E1 component: aceE.
(3) [Dihydrolipoyllysine-residue acetyltransferase] S-acetyldihydrolipoyllysine <=> Acetyl-CoA + Enzyme N6-(dihydrolipoyl)lysine. Acetyl-CoA + Enzyme N6-(dihydrolipoyl)lysine <=> CoA + [Dihydrolipoyllysine-residue acetyltransferase] S-acetyldihydrolipoyllysine (R02569, EC 2.3.1.12). Catalysed by pyruvate dehydrogenase E2 component (dihydrolipoyllysine-residue acetyltransferase): B7D75_03935, aceF (B7D75_26045).
- Alternative to steps 1-3: Pyruvate => Acetyl-CoA. Pyruvate + CoA + NAD+ <=> Acetyl-CoA + CO2 + NADH + H+ (R00209, EC 1.2.1.104). Catalysed by pyruvate dehydrogenase E1 component: aceE; dihydrolipoyl dehydrogenase: lpdA; pyruvate dehydrogenase E2 component (dihydrolipoyllysine-residue acetyltransferase): B7D75_03935, aceF.
(4) Enzyme N6-(dihydrolipoyl)lysine <=> Enzyme N6-(lipoyl)lysine. Reaction R07618 (lpdA), as in step 6 of reaction sequence 1.

Further reactions
- Oxaloacetate => Phosphoenolpyruvate. ATP + Oxaloacetate <=> ADP + Phosphoenolpyruvate + CO2 (R00341, EC 4.1.1.49). Catalysed by phosphoenolpyruvate carboxykinase (ATP): B7D75_26920.
- Pyruvate => Oxaloacetate. ATP + Pyruvate + HCO3- <=> ADP + Orthophosphate + Oxaloacetate (R00344, EC 6.4.1.1). Catalysed by pyruvate carboxylase subunit A: accC (B7D75_28205); pyruvate carboxylase subunit B: oadA (B7D75_28200).

Compounds on the reference map, across all species
Pyruvate; Acetyl-CoA; 2-Oxoglutarate; Oxaloacetate; Succinate; Thiamin diphosphate; Phosphoenolpyruvate; Succinyl-CoA; Fumarate; (S)-Malate; Citrate; Isocitrate; cis-Aconitate; 2-(alpha-Hydroxyethyl)thiamine diphosphate; Oxalosuccinate; 3-Carboxy-1-hydroxypropyl-ThPP; Enzyme N6-(lipoyl)lysine; Enzyme N6-(dihydrolipoyl)lysine; [Dihydrolipoyllysine-residue succinyltransferase] S-succinyldihydrolipoyllysine; [Dihydrolipoyllysine-residue acetyltransferase] S-acetyldihydrolipoyllysine

This pathway is Citrate cycle (TCA cycle) - Pseudomonas paraeruginosa.
KEGG pathway ppaa00020
Class: Metabolism > Carbohydrate metabolism

The citrate cycle (TCA cycle, Krebs cycle) is an important aerobic pathway for the final steps of the oxidation of carbohydrates and fatty acids. The cycle starts with acetyl-CoA, the activated form of acetate, derived from glycolysis and pyruvate oxidation for carbohydrates and from beta oxidation of fatty acids. The two-carbon acetyl group in acetyl-CoA is transferred to the four-carbon compound of oxaloacetate to form the six-carbon compound of citrate. In a series of reactions two carbons in citrate are oxidized to CO2 and the reaction pathway supplies NADH for use in the oxidative phosphorylation and other metabolic processes. The pathway also supplies important precursor metabolites including 2-oxoglutarate. At the end of the cycle the remaining four-carbon part is transformed back to oxaloacetate. According to the genome sequence data, many organisms seem to lack genes for the full cycle, but contain genes for specific segments.

Modules complete in this genome
- Citrate cycle, first carbon oxidation, oxaloacetate => 2-oxoglutarate (M00010)
- Citrate cycle, second carbon oxidation, 2-oxoglutarate => oxaloacetate (M00011)
- Gluconeogenesis, oxaloacetate => fructose-6P (M00003)
- Citrate cycle (TCA cycle, Krebs cycle) (M00009)
- Pyruvate oxidation, pyruvate => acetyl-CoA (M00307)
- Methylcitrate cycle (M00982)

Related pathways
- Glycolysis / Gluconeogenesis; Ascorbate and aldarate metabolism; Fatty acid biosynthesis; Fatty acid degradation; Oxidative phosphorylation; Arginine biosynthesis; Alanine, aspartate and glutamate metabolism; Valine, leucine and isoleucine degradation; Tyrosine metabolism; D-Amino acid metabolism; Glyoxylate and dicarboxylate metabolism
